32019.101 (emmamglass/PATHGENN): D-Alanine metabolism
Organism: Campylobacter fetus subsp. fetus
4 reactions and 5 genes.
The model file names no subsystems; reactions are grouped by the subsystem or pathway that their identifiers have in BiGG, VMH, KEGG or MetaCyc, so a group may be only a fragment of its pathway.
The model names genes by KEGG entries, such as cff:CFF8240_1580. These are probably homologs, not this organism's own genes.

reaction | equation | compartment | EC | gene rule | PMID
ALAR | L-Alanine ⇌ D-Alanine | cytosol | 5.1.1.1 | cff:CFF8240_1580 | -
D-Alanine:poly(ribitol phosphate) ligase (AMP-forming) | (Ribitol phosphate)n + ATP + D-Alanine ⇌ O-D-Alanyl-poly(ribitol phosphate) + PPi + AMP + H+ | cytosol | 6.1.1.13 | cfv:CFVI03293_1504 or cff:CFF8240_1464 | -
D-Alanine Aminotransferase | 2-Oxoglutarate + D-Alanine ⇌ Pyruvate + D-Glutamate | cytosol | 2.6.1.21 | cff:CFF8240_0563 | -
ALAALAr | ATP + 2 D-Alanine → ADP + Phosphate + H+ + Ala-Ala | cytosol | 6.3.2.4 | cft:CFF04554_0814 | -

Genes: cff:CFF8240_1580, cfv:CFVI03293_1504, cff:CFF8240_1464, cff:CFF8240_0563, cft:CFF04554_0814